Fructose and mannose metabolism in Gardnerella vaginalis
Subsystem of 2702.191 (emmamglass/PATHGENN), a genome-scale metabolic model of Gardnerella vaginalis. It holds 7 reactions and 7 genes.
The model file names no subsystems; reactions are grouped by the subsystem or pathway that their identifiers have in BiGG, VMH, KEGG or MetaCyc, so a group may be only a fragment of its pathway.
Gene identifiers with a prefix, such as gvh:HMPREF9231_0870, appear to be sequence matches in KEGG and can belong to other species.

- L-Fuconate → 2-Dehydro-3-deoxy-L-fuconate + H2O in the cytosol. L-Fuconate hydro-lyase (EC 4.2.1.68), encoded by gvh:HMPREF9231_0870.
- L-Fucose + NAD ⇌ L-Fucono-1,5-lactone + NADH + H+ in the cytosol. L-fucose:NAD+ 1-oxidoreductase (EC 1.1.1.122), encoded by gvg:HMPREF0421_20694.
- ATP + D-Fructose ⇌ ADP + H+ + 6-O-phosphonato-beta-D-fructofuranose in the cytosol. ATP:D-fructose 6-phosphotransferase (EC 2.7.1.1, 2.7.1.4), encoded by gvh:HMPREF9231_0350.
- D-Mannose1-phosphate ⇌ D-mannose-6-phosphate in the cytosol. D-Mannose 6-phosphate 1,6-phosphomutase (EC 5.4.2.8), encoded by hea:HL652_03140.
- L-Fuculose1-phosphate ⇌ Glycerone-phosphate + L-Lactaldehyde in the cytosol. L-Fuculose-1-Phosphate Lactaldehyde-Lyase (EC 4.1.2.17), encoded by rpne:NCTC8284_00979.
- D-fructose-1-phosphate ⇌ D-Glyceraldehyde + Glycerone-phosphate in the cytosol. D-Fructose 1-phosphate D-glyceraldehyde-3-phosphate-lyase (EC 4.1.2.13), encoded by gvh:HMPREF9231_1338.
- GTP + D-Mannose1-phosphate → GDP-mannose + PPi in the cytosol. Mannose-1-Phosphate Guanylyltransferase (EC 2.7.7.13), encoded by ful:C4N20_04100.